pyruvate fermentation to acetoin III in an organism or community that the file does not name
Subsystem of ecoli (jotech/gapseq), a genome-scale metabolic model of an organism or community that the file does not name. It holds 3 reactions and 6 genes.

1. pyruvate:thiamin diphosphate acetaldehydetransferase (decarboxylating) (rxn00011_c0), EC 2.2.1.6
   H+ + Pyruvate + TPP -> CO2 + 2-Hydroxyethyl-ThPP  (cytosol)
   Genes: NP_414620.1 and (NP_415040.1 or NP_415392.1 or NP_416874.1 or NP_418127.1 or YP_025294.2)

2. 4-Methyl-2-oxopentanoate decarboxylase (rxn13209_c0), EC 4.1.1.72
   H+ + 4MOP -> CO2 + 3-Methylbutanal  (cytosol)

3. pyruvate decarboxylase (acetoin-forming) (rxn13394_c0)
   H+ + Pyruvate + Acetaldehyde -> CO2 + ACTN  (cytosol)
   Genes: NP_415392.1 or NP_418127.1 or YP_025294.2